# Cardiolipin Biosynthesis CL(14:0/15:0/20:0/23:1(9Z)) (PW008776)

Organism: Saccharomyces cerevisiae S288C
Source: YMDB

## Reactions of these enzymes among the pathway's metabolites
1. PA(14:0/15:0) + Hydrogen Ion + Cytidine triphosphate => Pyrophosphate + CDP-DG(14:0/15:0); enzyme: Phosphatidate cytidylyltransferase (CDS1), Phosphatidate cytidylyltransferase, mitochondrial (TAM41)
2. CDP-DG(14:0/15:0) + Glycerol 3-phosphate => PGP(14:0/15:0) + Hydrogen Ion + Cytidine monophosphate; enzyme: CDP-diacylglycerol--glycerol-3-phosphate 3-phosphatidyltransferase (PGS1)
3. PGP(14:0/15:0) + Water => Phosphate + PG(14:0/15:0); enzyme: Phosphatidylglycerophosphatase GEP4, mitochondrial (GEP4)
4. PG(14:0/15:0) + CDP-DG(20:0/23:1(9Z)) => Cytidine monophosphate + Hydrogen Ion + CL(14:0/15:0/20:0/23:1(9Z)); enzyme: Cardiolipin synthase (CRD1)
5. CL(14:0/15:0/20:0/23:1(9Z)) => 1-MLCL(0:0/14:0/15:0/20:0); enzyme: Cld1p (N1P9W4)
6. 2-MLCL(14:0/15:0/20:0/0:0) => CL(14:0/15:0/20:0/23:1(9Z)); enzyme: Taz1p (N1NWI7)

## Proteins
Probable 1-acyl-sn-glycerol-3-phosphate acyltransferase (SLC1, YDL052C, P33333); Glycerol-3-phosphate O-acyltransferase 1 (GPT1, YBL011W, P32784); Glycerol-3-phosphate O-acyltransferase 2 (GPT2, YKR067W, P36148); Lysophospholipid acyltransferase (ALE1, YOR175C, Q08548); CDP-diacylglycerol--glycerol-3-phosphate 3-phosphatidyltransferase (PGS1, YCL004W, P25578); Phosphatidate cytidylyltransferase (CDS1, YBR029C, P38221); Cardiolipin synthase (CRD1, YDL142C, Q07560); Lipase 5 (TGL5, YOR081C, Q12043); Lipase 4 (TGL4, YKR089C, P36165); Phosphatidylglycerophosphatase GEP4, mitochondrial (GEP4, YHR100C, P38812); Taz1p (N1NWI7); Cld1p (N1P9W4); Mitochondrial distribution and morphology protein 35 (MDM35, YKL053C-A, O60200); Mitochondrial distribution and morphology protein 10 (MDM10, YAL010C, P18409); Maintenance of mitochondrial morphology protein 1 (MMM1, YLL006W, P41800); Mitochondrial distribution and morphology protein 34 (MDM34, YGL219C, P53083); Phosphatidate cytidylyltransferase, mitochondrial (TAM41, YGR046W, P53230); Protein UPS1, mitochondrial (UPS1, YLR193C, Q05776); Lysophosphatidic acid:oleoyl-CoA acyltransferase 1 (LOA1, YPR139C, Q06508); Mitochondrial distribution and morphology protein 12 (MDM12, YOL009C, Q92328)

## Metabolites
Coenzyme A; Glycerol 3-phosphate; Pyrophosphate; LPA(16:0/0:0); Cytidine triphosphate; Palmityl-CoA; Dihydroxyacetone phosphate; Cytidine monophosphate; NADPH; NADP; hexadec-2-enoyl-CoA; palmitoyl-CoA; hydron; water; phosphate; PA(16:0/16:1(9Z)); CL(14:0/15:0/20:0/23:1(9Z)); 1-MLCL(0:0/14:0/15:0/20:0); 2-MLCL(14:0/15:0/20:0/0:0); CDP-DG(14:0/15:0); CDP-DG(20:0/23:1(9Z)); PA(14:0/15:0); PGP(14:0/15:0); PG(14:0/15:0); Glycerone phosphate